Cardiolipin Biosynthesis CL(18:2(9Z,12Z)/18:1(11Z)/22:5(4Z,7Z,10Z,13Z,16Z)/18:1(9Z)) (SMP0071247, PW072263)

Organism: Mus musculus
Category: Metabolic
Propagated by homology from PW030228

Description:
Cardiolipin (CL) is an important component of the inner mitochondrial membrane where it constitutes about 20% of the total lipid composition. It is essential for the optimal function of numerous enzymes that are involved in mitochondrial energy metabolism (Wikipedia). Cardiolipin biosynthesis occurs mainly in the mitochondria, but there also exists an alternative synthesis route for CDP-diacylglycerol that takes place in the endoplasmic reticulum. This second route may supplement this pathway. All membrane-localized enzymes are coloured dark green in the image. First, dihydroxyacetone phosphate (or glycerone phosphate) from glycolysis is used by the cytosolic enzyme glycerol-3-phosphate dehydrogenase [NAD(+)] to synthesize sn-glycerol 3-phosphate. Second, the mitochondrial outer membrane enzyme glycerol-3-phosphate acyltransferase esterifies an acyl-group to the sn-1 position of sn-glycerol 3-phosphate to form 1-acyl-sn-glycerol 3-phosphate (lysophosphatidic acid or LPA). Third, the enzyme 1-acyl-sn-glycerol-3-phosphate acyltransferase converts LPA into phosphatidic acid (PA or 1,2-diacyl-sn-glycerol 3-phosphate) by esterifying an acyl-group to the sn-2 position of the glycerol backbone. PA is then transferred to the inner mitochondrial membrane to continue cardiolipin synthesis. Fourth, magnesium-dependent phosphatidate cytidylyltransferase catalyzes the conversion of PA into CDP-diacylglycerol. Fifth, CDP-diacylglycerol--glycerol-3-phosphate 3-phosphatidyltransferase synthesizes phosphatidylglycerophosphate (PGP). Sixth, phosphatidylglycerophosphatase and protein-tyrosine phosphatase dephosphorylates PGP to form phosphatidylglycerol (PG). Last, cardiolipin synthase catalyzes the synthesis of cardiolipin by transferring a phosphatidyl group from a second CDP-diacylglycerol to PG. It requires a divalent metal cation cofactor.

Reactions:
1. NADH + Dihydroxyacetone phosphate + Hydrogen Ion => NAD + Glycerol 3-phosphate; enzyme: Glycerol-3-phosphate dehydrogenase [NAD(+)], cytoplasmic (Gpd1)
2. Linoleoyl-CoA + Glycerol 3-phosphate => Coenzyme A + LPA(18:2(9Z,12Z)/0:0); enzyme: Glycerol-3-phosphate acyltransferase 1, mitochondrial (Gpam)
3. LPA(18:2(9Z,12Z)/0:0) + cis-Vaccenoyl-CoA => Coenzyme A + PA(18:2(9Z,12Z)/18:1(11Z)); enzyme: 1-acyl-sn-glycerol-3-phosphate acyltransferase epsilon (Agpat5)
4. Transport: PA(18:2(9Z,12Z)/18:1(11Z)) [Mitochondrial Outer Membrane] => PA(18:2(9Z,12Z)/18:1(11Z)) [Mitochondrial Inner Membrane]
5. Cytidine triphosphate + PA(18:2(9Z,12Z)/18:1(11Z)) => CDP-DG(18:2(9Z,12Z)/18:1(11Z)) + Pyrophosphate; enzyme: Phosphatidate cytidylyltransferase 2 (Cds2); EC 2.7.7.41
6. CDP-DG(18:2(9Z,12Z)/18:1(11Z)) + Glycerol 3-phosphate => Cytidine monophosphate + PGP(18:2(9Z,12Z)/18:1(11Z)); enzyme: CDP-diacylglycerol--glycerol-3-phosphate 3-phosphatidyltransferase, mitochondrial (Pgs1); EC 2.7.8.5
7. Water + PGP(18:2(9Z,12Z)/18:1(11Z)) => PG(18:2(9Z,12Z)/18:1(11Z)) + Phosphate; enzyme: Phosphatidylglycerophosphatase and protein-tyrosine phosphatase 1 (Ptpmt1)
8. PG(18:2(9Z,12Z)/18:1(11Z)) + CDP-DG(22:5(4Z,7Z,10Z,13Z,16Z)/18:1(9Z)) => Cytidine monophosphate + CL(18:2(9Z,12Z)/18:1(11Z)/22:5(4Z,7Z,10Z,13Z,16Z)/18:1(9Z)); enzyme: Cardiolipin synthase (CMP-forming) (Crls1)

Linked pathways:
Glycolysis via Dihydroxyacetone phosphate

Proteins:
Glycerol-3-phosphate acyltransferase 1, mitochondrial (Gpam, Q61586); Phosphatidylglycerophosphatase and protein-tyrosine phosphatase 1 (Ptpmt1, Q66GT5); CDP-diacylglycerol--glycerol-3-phosphate 3-phosphatidyltransferase, mitochondrial (Pgs1, Q8BHF7); Phosphatidate cytidylyltransferase 2 (Cds2, Q99L43); 1-acyl-sn-glycerol-3-phosphate acyltransferase epsilon (Agpat5, Q9D1E8); Cardiolipin synthase (CMP-forming) (Crls1, Q80ZM8); Glycerol-3-phosphate dehydrogenase [NAD(+)], cytoplasmic (Gpd1, P13707)

Metabolites:
CDP-DG(18:2(9Z,12Z)/18:1(11Z)); CDP-DG(22:5(4Z,7Z,10Z,13Z,16Z)/18:1(9Z)); CL(18:2(9Z,12Z)/18:1(11Z)/22:5(4Z,7Z,10Z,13Z,16Z)/18:1(9Z)); Coenzyme A; Cytidine monophosphate; Cytidine triphosphate; Dihydroxyacetone phosphate; Glycerol 3-phosphate; Hydrogen Ion; LPA(18:2(9Z,12Z)/0:0); Linoleoyl-CoA; NAD; NADH; PA(18:2(9Z,12Z)/18:1(11Z)); PG(18:2(9Z,12Z)/18:1(11Z)); PGP(18:2(9Z,12Z)/18:1(11Z)); Phosphate; Pyrophosphate; Water; cis-Vaccenoyl-CoA

References:
PMID 22409430